A KEGG organism pathway
Organism: Brevibacterium koreense (Prokaryotes > Bacteria > Actinomycetota > Brevibacterium)
The steps and any description are KEGG's general ones. This genome's genes are matched to them by orthology.

Reaction sequence 1
1) Pyruvate => (S)-2-Acetolactate. (S)-2-Acetolactate + CO2 <=> 2 Pyruvate (R00226, EC 2.2.1.6). Catalysed by acetolactate synthase I/II/III large subunit: AAFP32_02895, AAFP32_05530, AAFP32_10310, AAFP32_10565, AAFP32_11170, AAFP32_11910, AAFP32_16140; acetolactate synthase I/III small subunit: ilvN (AAFP32_11165).
2) (S)-2-Acetolactate <=> 3-Hydroxy-3-methyl-2-oxobutanoic acid (R05071, EC 1.1.1.86). Catalysed by ketol-acid reductoisomerase: ilvC (AAFP32_11160).
3) 3-Hydroxy-3-methyl-2-oxobutanoic acid => (R)-2,3-Dihydroxy-3-methylbutanoate. (R)-2,3-Dihydroxy-3-methylbutanoate + NADP+ <=> 3-Hydroxy-3-methyl-2-oxobutanoic acid + NADPH + H+ (R04440, EC 1.1.1.86). Catalysed by ketol-acid reductoisomerase: ilvC.
* Alternative to steps 2-3: (S)-2-Acetolactate => (R)-2,3-Dihydroxy-3-methylbutanoate. (R)-2,3-Dihydroxy-3-methylbutanoate + NADP+ <=> (S)-2-Acetolactate + NADPH + H+ (R04439, EC 1.1.1.86). Catalysed by ketol-acid reductoisomerase: ilvC.
4) (R)-2,3-Dihydroxy-3-methylbutanoate => 3-Methyl-2-oxobutanoic acid. (R)-2,3-Dihydroxy-3-methylbutanoate <=> 3-Methyl-2-oxobutanoic acid + H2O (R04441, EC 4.2.1.9). Catalysed by dihydroxy-acid dehydratase: ilvD (AAFP32_11240).
5) 3-Methyl-2-oxobutanoic acid <=> L-Valine. L-Valine + 2-Oxoglutarate <=> 3-Methyl-2-oxobutanoic acid + L-Glutamate (R01214, EC 2.6.1.42). Catalysed by branched-chain amino acid aminotransferase: AAFP32_11110.
6) New starting compound: 2-Oxobutanoate => (S)-2-Aceto-2-hydroxybutanoate. Pyruvate + 2-Oxobutanoate <=> (S)-2-Aceto-2-hydroxybutanoate + CO2 (R08648, EC 2.2.1.6). Catalysed by acetolactate synthase I/II/III large subunit: AAFP32_02895, AAFP32_05530, AAFP32_10310, AAFP32_10565, AAFP32_11170, AAFP32_11910, AAFP32_16140; acetolactate synthase I/III small subunit: ilvN.
7) (S)-2-Aceto-2-hydroxybutanoate <=> (R)-3-Hydroxy-3-methyl-2-oxopentanoate (R05069, EC 1.1.1.86). Catalysed by ketol-acid reductoisomerase: ilvC.
8) (R)-3-Hydroxy-3-methyl-2-oxopentanoate => (R)-2,3-Dihydroxy-3-methylpentanoate. (R)-2,3-Dihydroxy-3-methylpentanoate + NADP+ <=> (R)-3-Hydroxy-3-methyl-2-oxopentanoate + NADPH + H+ (R05068, EC 1.1.1.86). Catalysed by ketol-acid reductoisomerase: ilvC.
9) (R)-2,3-Dihydroxy-3-methylpentanoate => (S)-3-Methyl-2-oxopentanoic acid. (R)-2,3-Dihydroxy-3-methylpentanoate <=> (S)-3-Methyl-2-oxopentanoic acid + H2O (R05070, EC 4.2.1.9). Catalysed by dihydroxy-acid dehydratase: ilvD.
10) (S)-3-Methyl-2-oxopentanoic acid <=> L-Isoleucine. L-Isoleucine + 2-Oxoglutarate <=> (S)-3-Methyl-2-oxopentanoic acid + L-Glutamate (R02199, EC 2.6.1.42). Catalysed by branched-chain amino acid aminotransferase: AAFP32_11110.

Reaction sequence 2
1) Oxaloacetate + Acetyl-CoA => Citrate. Citrate + CoA <=> Acetyl-CoA + H2O + Oxaloacetate (R00351, EC 2.3.3.1, 2.3.3.5). Catalysed by citrate synthase: AAFP32_06835; 2-methylcitrate synthase: AAFP32_04225.
2) Citrate => Isocitrate. Citrate <=> cis-Aconitate + H2O (R01325, EC 4.2.1.3). Catalysed by aconitate hydratase A / 2-methylisocitrate dehydratase: AAFP32_02730, acnA (AAFP32_09490). Then: Isocitrate <=> cis-Aconitate + H2O (R01900, EC 4.2.1.3). Catalysed by aconitate hydratase A / 2-methylisocitrate dehydratase: AAFP32_02730, acnA. Alternatively: Citrate <=> Isocitrate (R01324, EC 4.2.1.3). Catalysed by aconitate hydratase A / 2-methylisocitrate dehydratase: AAFP32_02730, acnA.
3) Isocitrate => 2-Oxoglutarate. Isocitrate + NADP+ <=> Oxalosuccinate + NADPH + H+ (R01899, EC 1.1.1.42). Catalysed by isocitrate dehydrogenase: AAFP32_06750. Then: Oxalosuccinate <=> 2-Oxoglutarate + CO2 (R00268, EC 1.1.1.42). Catalysed by isocitrate dehydrogenase: AAFP32_06750. Alternatively: Isocitrate + NADP+ <=> 2-Oxoglutarate + CO2 + NADPH + H+ (R00267, EC 1.1.1.42). Catalysed by isocitrate dehydrogenase: AAFP32_06750.

Reaction sequence 3
1) L-Glutamate => N-Acetyl-L-glutamate. Acetyl-CoA + L-Glutamate <=> CoA + N-Acetyl-L-glutamate (R00259, EC 2.3.1.1). Catalysed by amino-acid N-acetyltransferase: AAFP32_04120; glutamate N-acetyltransferase / amino-acid N-acetyltransferase: argJ (AAFP32_10080); N-acetylglutamate synthase: AAFP32_06820.
2) N-Acetyl-L-glutamate => N-Acetyl-L-glutamate 5-phosphate. ATP + N-Acetyl-L-glutamate <=> ADP + N-Acetyl-L-glutamate 5-phosphate (R02649, EC 2.7.2.8). Catalysed by acetylglutamate kinase: argB (AAFP32_10075).
3) N-Acetyl-L-glutamate 5-phosphate => N-Acetyl-L-glutamate 5-semialdehyde. N-Acetyl-L-glutamate 5-semialdehyde + Orthophosphate + NADP+ <=> N-Acetyl-L-glutamate 5-phosphate + NADPH + H+ (R03443, EC 1.2.1.38). Catalysed by N-acetyl-gamma-glutamyl-phosphate reductase: argC (AAFP32_10085).
4) N-Acetyl-L-glutamate 5-semialdehyde => N-Acetylornithine. N-Acetylornithine + 2-Oxoglutarate <=> N-Acetyl-L-glutamate 5-semialdehyde + L-Glutamate (R02283, EC 2.6.1.11). Catalysed by acetylornithine/N-succinyldiaminopimelate aminotransferase: AAFP32_10070.
5) N-Acetylornithine => L-Ornithine. N-Acetylornithine + H2O <=> Acetate + L-Ornithine (R00669, EC 3.5.1.16). Catalysed by acetylornithine deacetylase: AAFP32_05735, argE (AAFP32_16280). Alternatively: N-Acetylornithine + L-Glutamate <=> L-Ornithine + N-Acetyl-L-glutamate (R02282, EC 2.3.1.35). Catalysed by glutamate N-acetyltransferase / amino-acid N-acetyltransferase: argJ.

Reaction sequence 4
1) 3-Methyl-2-oxobutanoic acid + Acetyl-CoA => alpha-Isopropylmalate. alpha-Isopropylmalate + CoA <=> Acetyl-CoA + 3-Methyl-2-oxobutanoic acid + H2O (R01213, EC 2.3.3.13). Catalysed by 2-isopropylmalate synthase: leuA (AAFP32_09380).
2) alpha-Isopropylmalate => (2R,3S)-3-Isopropylmalate. alpha-Isopropylmalate <=> 2-Isopropylmaleate + H2O (R03968, EC 4.2.1.33). Catalysed by 3-isopropylmalate/(R)-2-methylmalate dehydratase large subunit: leuC (AAFP32_10975); 3-isopropylmalate/(R)-2-methylmalate dehydratase small subunit: leuD (AAFP32_10970). Then: (2R,3S)-3-Isopropylmalate <=> 2-Isopropylmaleate + H2O (R04001, EC 4.2.1.33). Catalysed by 3-isopropylmalate/(R)-2-methylmalate dehydratase large subunit: leuC; 3-isopropylmalate/(R)-2-methylmalate dehydratase small subunit: leuD.
3) (2R,3S)-3-Isopropylmalate => 4-Methyl-2-oxopentanoate. (2R,3S)-3-Isopropylmalate + NAD+ <=> (2S)-2-Isopropyl-3-oxosuccinate + NADH + H+ (R04426, EC 1.1.1.85). Catalysed by 3-isopropylmalate dehydrogenase: AAFP32_11115. Then: 4-Methyl-2-oxopentanoate + CO2 <=> (2S)-2-Isopropyl-3-oxosuccinate (R01652). Non-enzymatic.

Reaction sequence 5
1) L-Aspartate => 4-Phospho-L-aspartate. ATP + L-Aspartate <=> ADP + 4-Phospho-L-aspartate (R00480, EC 2.7.2.4). Catalysed by aspartate kinase: AAFP32_03680.
2) 4-Phospho-L-aspartate => L-Aspartate 4-semialdehyde. L-Aspartate 4-semialdehyde + Orthophosphate + NADP+ <=> 4-Phospho-L-aspartate + NADPH + H+ (R02291, EC 1.2.1.11). Catalysed by aspartate-semialdehyde dehydrogenase: AAFP32_03685.
3) L-Aspartate 4-semialdehyde => L-2,4-Diaminobutanoate. L-Glutamate + L-Aspartate 4-semialdehyde <=> 2-Oxoglutarate + L-2,4-Diaminobutanoate (R06977, EC 2.6.1.76). Catalysed by diaminobutyrate-2-oxoglutarate transaminase: ectB (AAFP32_01495).
4) L-2,4-Diaminobutanoate => N(gamma)-Acetyldiaminobutyrate. L-2,4-Diaminobutanoate + Acetyl-CoA <=> N(gamma)-Acetyldiaminobutyrate + CoA (R06978, EC 2.3.1.178). Catalysed by L-2,4-diaminobutyric acid acetyltransferase: ectA (AAFP32_01490).
5) N(gamma)-Acetyldiaminobutyrate => Ectoine. N(gamma)-Acetyldiaminobutyrate <=> H2O + Ectoine (R06979, EC 4.2.1.108). Catalysed by L-ectoine synthase: AAFP32_01500.

Reaction sequence 6 (genes listed for only part of it)
1) Pyruvate => (R)-2-Methylmalate. Reaction R07399. No gene is listed for this step.
2) (R)-2-Methylmalate => 2-Methylmaleate. (R)-2-Methylmalate <=> 2-Methylmaleate + H2O (R03896, EC 4.2.1.35). Catalysed by 3-isopropylmalate/(R)-2-methylmalate dehydratase large subunit: leuC; 3-isopropylmalate/(R)-2-methylmalate dehydratase small subunit: leuD.
3) 2-Methylmaleate => D-erythro-3-Methylmalate. 2-Methylmaleate + H2O <=> D-erythro-3-Methylmalate (R03898, EC 4.2.1.35). Catalysed by 3-isopropylmalate/(R)-2-methylmalate dehydratase large subunit: leuC; 3-isopropylmalate/(R)-2-methylmalate dehydratase small subunit: leuD.
4) D-erythro-3-Methylmalate => 2-Oxobutanoate. 2-Oxobutanoate + CO2 + NADH + H+ <=> D-erythro-3-Methylmalate + NAD+ (R00994, EC 1.1.1.85). Catalysed by 3-isopropylmalate dehydrogenase: AAFP32_11115.

Further reactions
* 2-Oxoglutarate <=> L-Glutamate. L-Alanine + 2-Oxoglutarate <=> Pyruvate + L-Glutamate (R00258, EC 2.6.1.2). Catalysed by alanine-synthesizing transaminase: AAFP32_16010.
* 2-Oxoglutarate => Succinyl-CoA. 2-Oxoglutarate + CoA + NAD+ <=> Succinyl-CoA + CO2 + NADH + H+ (R08549, EC 1.2.1.105). Catalysed by dihydrolipoyl dehydrogenase: lpdA (AAFP32_08025); multifunctional 2-oxoglutarate metabolism enzyme: AAFP32_07080.
* 2-Oxoadipate => Glutaryl-CoA. 2-Oxoadipate + CoA + NAD+ <=> Glutaryl-CoA + CO2 + NADH + H+ (R01933, EC 1.2.1.-). Catalysed by dihydrolipoyl dehydrogenase: lpdA.
* 2-Oxoadipate <=> L-2-Aminoadipate. L-2-Aminoadipate + 2-Oxoglutarate <=> 2-Oxoadipate + L-Glutamate (R01939, EC 2.6.1.39). Catalysed by 2-aminoadipate transaminase: AAFP32_02315, AAFP32_02650.
* Pyruvate => Acetyl-CoA. Pyruvate + CoA + NAD+ <=> Acetyl-CoA + CO2 + NADH + H+ (R00209, EC 1.2.1.104). Catalysed by pyruvate dehydrogenase E1 component: AAFP32_00165, aceE (AAFP32_03285), aceE (AAFP32_07845); dihydrolipoyl dehydrogenase: lpdA; pyruvate dehydrogenase E2 component (dihydrolipoyllysine-residue acetyltransferase): sucB (AAFP32_08020).
* 3-Methyl-2-oxobutanoic acid => 2-Methylpropanoyl-CoA. 3-Methyl-2-oxobutanoic acid + CoA + NAD+ <=> 2-Methylpropanoyl-CoA + CO2 + NADH + H+ (R01210, EC 1.2.1.25). Catalysed by 2-oxoisovalerate dehydrogenase E1 component subunit alpha: pdhA (AAFP32_00200), pdhA (AAFP32_15620); 2-oxoisovalerate dehydrogenase E1 component subunit beta: AAFP32_00195, AAFP32_15615; dihydrolipoyl dehydrogenase: lpdA; 2-oxoisovalerate dehydrogenase E2 component (dihydrolipoyl transacylase): AAFP32_00190, AAFP32_15610.
* 2-Oxobutanoate <=> (S)-2-Aminobutanoate. (S)-2-Aminobutanoate + 2-Oxoglutarate <=> 2-Oxobutanoate + L-Glutamate (R10991, EC 2.6.1.42). Catalysed by branched-chain amino acid aminotransferase: AAFP32_11110.
* (S)-3-Methyl-2-oxopentanoic acid => (S)-2-Methylbutanoyl-CoA. (S)-3-Methyl-2-oxopentanoic acid + CoA + NAD+ <=> (S)-2-Methylbutanoyl-CoA + CO2 + NADH + H+ (R03171, EC 1.2.1.25). Catalysed by 2-oxoisovalerate dehydrogenase E1 component subunit alpha: pdhA; 2-oxoisovalerate dehydrogenase E1 component subunit beta: AAFP32_00195, AAFP32_15615; dihydrolipoyl dehydrogenase: lpdA; 2-oxoisovalerate dehydrogenase E2 component (dihydrolipoyl transacylase): AAFP32_00190, AAFP32_15610.
* alpha-Isopropylmalate => (2R,3S)-3-Isopropylmalate. (2R,3S)-3-Isopropylmalate <=> alpha-Isopropylmalate (R10170, EC 4.2.1.33). Catalysed by 3-isopropylmalate/(R)-2-methylmalate dehydratase large subunit: leuC; 3-isopropylmalate/(R)-2-methylmalate dehydratase small subunit: leuD.
* (2R,3S)-3-Isopropylmalate => 4-Methyl-2-oxopentanoate. (2R,3S)-3-Isopropylmalate + NAD+ <=> 4-Methyl-2-oxopentanoate + CO2 + NADH + H+ (R10052, EC 1.1.1.85). Catalysed by 3-isopropylmalate dehydrogenase: AAFP32_11115.
* 4-Methyl-2-oxopentanoate <=> L-Leucine. L-Leucine + 2-Oxoglutarate <=> 4-Methyl-2-oxopentanoate + L-Glutamate (R01090, EC 2.6.1.42). Catalysed by branched-chain amino acid aminotransferase: AAFP32_11110.
* 4-Methyl-2-oxopentanoate => 3-Methylbutanoyl-CoA. 4-Methyl-2-oxopentanoate + CoA + NAD+ <=> 3-Methylbutanoyl-CoA + CO2 + NADH + H+ (R01651, EC 1.2.1.25). Catalysed by 2-oxoisovalerate dehydrogenase E1 component subunit alpha: pdhA; 2-oxoisovalerate dehydrogenase E1 component subunit beta: AAFP32_00195, AAFP32_15615; dihydrolipoyl dehydrogenase: lpdA; 2-oxoisovalerate dehydrogenase E2 component (dihydrolipoyl transacylase): AAFP32_00190, AAFP32_15610.
* L-Alanine <=> Pyruvate. L-Alanine + Glyoxylate <=> Pyruvate + Glycine (R00369, EC 2.6.1.-). Catalysed by 2-aminoadipate transaminase: AAFP32_02315, AAFP32_02650.
* 2-(2'-Methylthio)ethylmalic acid <=> 3-(2'-Methylthio)ethylmalic acid (R08620, EC 4.2.1.170). Catalysed by 3-isopropylmalate/(R)-2-methylmalate dehydratase large subunit: leuC.
* Links 2-Oxo-5-methylthiopentanoic acid and Homomethionine. 2-Oxo-5-methylthiopentanoic acid + L-Amino acid <=> Homomethionine + 2-Oxo acid (R08622, EC 2.6.1.-). Catalysed by branched-chain amino acid aminotransferase: AAFP32_11110.
* 2-(3'-Methylthio)propylmalic acid <=> 3-(3'-Methylthio)propylmalic acid (R08624, EC 4.2.1.170). Catalysed by 3-isopropylmalate/(R)-2-methylmalate dehydratase large subunit: leuC.
* Links 2-Oxo-6-methylthiohexanoic acid and Dihomomethionine. 2-Oxo-6-methylthiohexanoic acid + L-Amino acid <=> Dihomomethionine + 2-Oxo acid (R08626, EC 2.6.1.-). Catalysed by branched-chain amino acid aminotransferase: AAFP32_11110.
* 2-(4'-Methylthio)butylmalic acid <=> 3-(4'-Methylthio)butylmalic acid (R08628, EC 4.2.1.170). Catalysed by 3-isopropylmalate/(R)-2-methylmalate dehydratase large subunit: leuC.
* 2-(5'-Methylthio)pentylmalic acid <=> 3-(5'-Methylthio)pentylmalic acid (R08634, EC 4.2.1.170). Catalysed by 3-isopropylmalate/(R)-2-methylmalate dehydratase large subunit: leuC.
* 2-(6'-Methylthio)hexylmalic acid <=> 3-(6'-Methylthio)hexylmalic acid (R08641, EC 4.2.1.170). Catalysed by 3-isopropylmalate/(R)-2-methylmalate dehydratase large subunit: leuC.
* 2-(7'-Methylthio)heptylmalic acid <=> 3-(7'-Methylthio)heptylmalic acid (R08645, EC 4.2.1.170). Catalysed by 3-isopropylmalate/(R)-2-methylmalate dehydratase large subunit: leuC.

This pathway is 2-Oxocarboxylic acid metabolism - Brevibacterium koreense.
KEGG pathway bkr01210
Class: Pathway map

2-Oxocarboxylic acids, also called 2-oxo acids and alpha-keto acids, are the most elementary set of metabolites that includes pyruvate (2-oxopropanoate), 2-oxobutanoate, oxaloacetate (2-oxosuccinate) and 2-oxoglutarate. This diagram illustrates the architecture of chain extension and modification reaction modules for 2-oxocarboxylic acids. The chain extension module RM001 is a tricarboxylic pathway where acetyl-CoA derived carbon is used to extend the chain length by one. The chain modification modules RM002 (including RM032) and RM033, together with a reductive amination step (RC00006 or RC00036), generate basic and branched-chain amino acids, respectively. The modification module RM030 is used in the biosynthesis of glucosinolates, a class of plant secondary metabolites, for conversion to oxime followed by addition of thio-glucose moiety. Furthermore, the chain extension from 2-oxoadipate to 2-oxosuberate is followed by coenzyme B biosynthesis in methonogenic archaea.

Modules complete in this genome
* Valine/isoleucine biosynthesis, pyruvate => valine / 2-oxobutanoate => isoleucine (M00019)
* Ornithine biosynthesis, glutamate => ornithine (M00028)
* Ectoine biosynthesis, aspartate => ectoine (M00033)
* Citrate cycle, first carbon oxidation, oxaloacetate => 2-oxoglutarate (M00010)
* Citrate cycle, second carbon oxidation, 2-oxoglutarate => oxaloacetate (M00011)
* Leucine biosynthesis, 2-oxoisovalerate => 2-oxoisocaproate (M00432)
* Pyruvate oxidation, pyruvate => acetyl-CoA (M00307)
